L-alanine degradation I in an organism or community that the file does not name
Subsystem of GCA_003697165.2 (dienerlab/2026_strain_course), a genome-scale metabolic model of an organism or community that the file does not name. It holds 6 reactions and 6 genes.

1. alanine racemase, EC 5.1.1.10, 5.1.1.1
   L-Alanine <=> D-Alanine  (cytosol)
   Genes: CP033092_2_2262 or CP033092_2_2653 or CP033092_2_4226 or CP033092_2_705 or CP033092_2_938 or CP033092_2_965

2. glutamine racemase, EC 5.1.1.10, 5.1.1.1
   L-Glutamine <=> D-Glutamine  (cytosol)
   Genes: CP033092_2_2262 or CP033092_2_2653 or CP033092_2_4226 or CP033092_2_705 or CP033092_2_938 or CP033092_2_965

3. serine racemase, EC 5.1.1.10, 5.1.1.1
   L-Serine <=> D-Serine  (cytosol)
   Genes: CP033092_2_2262 or CP033092_2_2653 or CP033092_2_4226 or CP033092_2_705 or CP033092_2_938 or CP033092_2_965

4. ornithine racemase, EC 5.1.1.10, 5.1.1.1
   Ornithine <=> D-Ornithine  (cytosol)
   Genes: CP033092_2_2262 or CP033092_2_2653 or CP033092_2_4226 or CP033092_2_705 or CP033092_2_938 or CP033092_2_965

5. 2-Amino-3-mercaptopropionic acid racemase, EC 5.1.1.10, 5.1.1.1
   L-Cysteine <=> D-Cysteine  (cytosol)
   Genes: CP033092_2_2262 or CP033092_2_2653 or CP033092_2_4226 or CP033092_2_705 or CP033092_2_938 or CP033092_2_965

6. amino-acid racemase, EC 5.1.1.10, 5.1.1.1
   L-Amino acid <=> D-Amino acid  (cytosol)
   Genes: CP033092_2_2262 or CP033092_2_2653 or CP033092_2_4226 or CP033092_2_705 or CP033092_2_938 or CP033092_2_965